Cofactor and Prosthetic Group Biosynthesis in Escherichia coli (genome 562.13755)
Subsystem of BiGGr 562_13755, a genome-scale metabolic model of Escherichia coli (genome 562.13755). It holds 145 reactions and 134 genes.
The model file names no subsystems; reactions are grouped by the subsystem or pathway that their identifiers have in BiGG, VMH, KEGG or MetaCyc, so a group may be only a fragment of its pathway.

- D-ribulose 5-phosphate(2-) -> (2S)-2-hydroxy-3-oxobutyl phosphate(2-) + formate + hydron in the cytosol. 3,4-Dihydroxy-2-butanone-4-phosphate synthase (EC 4.1.99.12), encoded by LKEBDBAN_02462. Rhea 18457.
- 5-amino-6-(5-phospho-D-ribosylamino)uracil(2-) + hydron + NADPH(4-) -> 5-amino-6-(5-phosphoribitylamino)uracil(2-) + NADP(3-) in the cytosol. 5-amino-6-(5-phosphoribosylamino)uracil reductase (EC 1.1.1.193), encoded by LKEBDBAN_04250. Rhea 17845.
- 5-amino-6-(5-phosphoribitylamino)uracil(2-) + H2O -> 5-amino-6-(D-ribitylamino)uracil + phosphate in the cytosol. pyrimidine phosphatase (EC 3.1.3.-, 3.1.3.104), encoded by LKEBDBAN_00144 or LKEBDBAN_03251. Rhea 25197.
- glutathione disulfide(2-) + hydron + NADPH(4-) <-> 2 glutathionate(1-) + NADP(3-) in the cytosol. glutathione oxidoreductase (EC 1.8.1.7), encoded by LKEBDBAN_02902. Rhea 11740.
- formaldehyde + glutathionate(1-) <-> S-(hydroxymethyl)glutathione(1-) in the cytosol. formaldehyde glutathione ligase (spontaneous) (EC 4.4.1.22), spontaneous (no gene). Rhea 22488.
- S-(hydroxymethyl)glutathione(1-) + NAD(1-) <-> S-formylglutathionate(1-) + hydron + NADH(2-) in the cytosol. formaldehyde dehydrogenase (EC 1.1.1, 1.1.1.284), encoded by LKEBDBAN_04201. Rhea 19985.
- S-formylglutathionate(1-) + H2O -> formate + glutathionate(1-) + hydron in the cytosol. S-Formylglutathione hydralase (EC 3.1.2.12), encoded by LKEBDBAN_01536 or LKEBDBAN_04200. Rhea 14961.
- coproporphyrinogen III(4-) + 2 hydron + dioxygen -> 2 CO2 + 2 H2O + protoporphyrinogen(2-) in the cytosol. coproporphyrinogen oxidase (O2 required) (EC 1.3.3.3), encoded by LKEBDBAN_01791. Rhea 18257.
- 1.5 dioxygen + protoporphyrinogen(2-) -> 3 H2O + protoporphyrinate in the cytosol. protoporphyrinogen oxidase (aerobic) (EC 1.3.3.4), encoded by LKEBDBAN_03287.
- iron(2+) + protoporphyrinate -> 2 hydron + ferroheme b(2-) in the cytosol. Ferrochelatase (EC 4.99.1.1), encoded by LKEBDBAN_04314 or LKEBDBAN_01786 or LKEBDBAN_00377. Rhea 22584.
- 4 hydron + uroporphyrinogen III(8-) -> 4 CO2 + coproporphyrinogen III(4-) in the cytosol. uroporphyrinogen decarboxylase (uroporphyrinogen III) (EC 4.1.1.37), encoded by LKEBDBAN_03454. Rhea 19865.
- 2 (S)-S-adenosyl-L-methionine + coproporphyrinogen III(4-) -> 2 CO2 + 2 5'-deoxyadenosine + 2 L-methionine + protoporphyrinogen(2-) in the cytosol. Oxygen Independent coproporphyrinogen-III oxidase (EC 1.3.98.3, 1.3.99.22), encoded by LKEBDBAN_03307.
- 5'-deoxyadenosine + H2O -> 5-deoxy-D-ribose + adenine in the cytosol. 5'-deoxyadenosine nuclosidase, encoded by LKEBDBAN_04006.
- 3 fumarate(2-) + protoporphyrinogen(2-) -> protoporphyrinate + 3 succinate(2-) in the cytosol. protoporphyrinogen oxidase (anaerobic) (EC 1.3.3.4), encoded by LKEBDBAN_03287.
- 4-amino-2-methyl-5-diphosphonatooxymethylpyrimidine(3-) + 4-methyl-5-(2-phosphonatooxyethyl)thiazole(2-) + hydron -> diphosphate(3-) + thiamine(1+) monophosphate(2-) in the cytosol. thiamine-phosphate diphosphorylase (EC 2.5.1.3), encoded by LKEBDBAN_03450. Rhea 22328.
- ATP(4-) + hydron + L-serine <-> diphosphate(3-) + L-seryl-AMP in the cytosol. (L-seryl)adenylate synthase, encoded by LKEBDBAN_04460. Rhea 28570.
- 3 2,3-dihydroxybenzoyl 5'-adenylate(1-) + 3 L-seryl-AMP -> 6 adenosine 5'-monophosphate(2-) + enterobactin + 9 hydron in the cytosol. enterochelin synthase, encoded by LKEBDBAN_04456. Rhea 28566.
- N-[(R)-4-phosphonatopantothenoyl]-L-cysteinate(3-) + hydron -> CO2 + D-pantetheine 4'-phosphate(2-) in the cytosol. phosphopantothenoylcysteine decarboxylase (EC 4.1.1.36), encoded by LKEBDBAN_03054. Rhea 16793.
- ATP(4-) + hydron + D-pantetheine 4'-phosphate(2-) -> 3'-dephospho-CoA(2-) + diphosphate(3-) in the cytosol. pantetheine-phosphate adenylyltransferase (EC 2.7.7.3), encoded by LKEBDBAN_03049. Rhea 19801.
- ATP(4-) + 3'-dephospho-CoA(2-) -> ADP(3-) + coenzyme A(4-) + hydron in the cytosol. dephospho-CoA kinase (EC 2.7.1.24), encoded by LKEBDBAN_03950. Rhea 18245.
- ADP(3-) + hydron + thiamine(1+) diphosphate(3-) -> adenosine thiamine triphosphate(2-) + phosphate in the cytosol. ThDP adenylyl transferase (EC 2.7.7), no gene assigned. Rhea 35243.
- ATP(4-) + coenzyme A(4-) + 2-succinatobenzoate -> adenosine 5'-monophosphate(2-) + diphosphate(3-) + 4-(2-carboxyphenyl)-4-oxobutanoyl-CoA(5-) in the cytosol. o-succinylbenzoate-CoA ligase (EC 6.2.1.26), encoded by LKEBDBAN_01634. Rhea 17009.
- hydron + 4-(2-carboxyphenyl)-4-oxobutanoyl-CoA(5-) -> 1,4-dihydroxy-2-naphthoyl-CoA(4-) + H2O in the cytosol. 1,4-dihydroxy-2-napthoyl-CoA synthase, encoded by LKEBDBAN_01636. Rhea 26562.
- 1,4-dihydroxy-2-naphthoyl-CoA(4-) + H2O -> coenzyme A(4-) + 1,4-dihydroxy-2-naphthoate + hydron in the cytosol. 1,4-dihydroxy-2-napthoyl-CoA thioesterase, encoded by LKEBDBAN_01019. Rhea 26309.
- 1,4-dihydroxy-2-naphthoate + hydron + all-trans-octaprenyl diphosphate(3-) -> 2-demethylmenaquinol-8 + CO2 + diphosphate(3-) in the cytosol. 1,4-dihydroxy-2-naphthoate octaprenyltransferase (EC 2.5.1.74), encoded by LKEBDBAN_03380. Rhea 30099.
- 2-demethylmenaquinol-8 + (S)-S-adenosyl-L-methionine -> S-adenosyl-L-homocysteine zwitterion + hydron + menaquinol-8 in the cytosol. S-adenosylmethione:2-demthylmenaquinole methyltransferase (menaquinone 8) (EC 2.1.1.163), encoded by LKEBDBAN_03272.
- ATP(4-) + hydron + NMN(-) -> NAD(1-) + diphosphate(3-) in the cytosol. nicotinamide-nucleotide adenylyltransferase (EC 2.7.7.1, 2.7.7.18), encoded by LKEBDBAN_03838 or LKEBDBAN_04513. Rhea 21360.
- ATP(4-) + NAD(1-) -> ADP(3-) + hydron + NADP(3-) in the cytosol. NAD kinase (EC 2.7.1.23), encoded by LKEBDBAN_01967. Rhea 18629.
- 2,3-dihydroxy-2,3-dihydrobenzoate + NAD(1-) <-> 2,3-dihydroxybenzoate + hydron + NADH(2-) in the cytosol. 2,3-dihydro-2,3-dihydroxybenzoate dehydrogenase (EC 1.3.1.28), encoded by LKEBDBAN_04470.
- 2,3-dihydroxybenzoate + ATP(4-) + hydron -> 2,3-dihydroxybenzoyl 5'-adenylate(1-) + diphosphate(3-) in the cytosol. 2,3-dihydroxybenzoate adenylate synthase (EC 2.7.7.58), encoded by LKEBDBAN_04468. Rhea 20229.
- glyceraldehyde 3-phosphate(2-) + hydron + pyruvate -> CO2 + 1-deoxy-D-xylulose 5-phosphate(2-) in the cytosol. 1-deoxy-D-xylulose 5-phosphate synthase (EC 2.2.1.7), encoded by LKEBDBAN_04256.
- 1-deoxy-D-xylulose 5-phosphate(2-) + hydron + NADPH(4-) -> 2-C-methyl-D-erythritol 4-phosphate(2-) + NADP(3-) in the cytosol. 1-deoxy-D-xylulose reductoisomerase (EC 1.1.1.267), encoded by LKEBDBAN_04018. Rhea 13717.
- 2-C-methyl-D-erythritol 4-phosphate(2-) + CTP(4-) + hydron -> 4-CDP-2-C-methyl-D-erythritol(2-) + diphosphate(3-) in the cytosol. 2-C-methyl-D-erythritol 4-phosphate cytidylyltransferase (EC 2.7.7.60), encoded by LKEBDBAN_02142. Rhea 13429.
- 4-CDP-2-C-methyl-D-erythritol(2-) + ATP(4-) -> 4-CDP-2-C-methyl-D-erythritol 2-phosphate(4-) + ADP(3-) + hydron in the cytosol. 4-(cytidine 5'-diphospho)-2-C-methyl-D-erythritol kinase (EC 2.7.1.148), encoded by LKEBDBAN_00535. Rhea 18437.
- 4-CDP-2-C-methyl-D-erythritol 2-phosphate(4-) -> 2-C-methyl-D-erythritol 2,4-cyclic diphosphate(2-) + cytidine 5'-monophosphate(2-) in the cytosol. 2-C-methyl-D-erythritol 2,4-cyclodiphosphate synthase (EC 4.6.1.12), encoded by LKEBDBAN_02141. Rhea 23864.
- 2 hydron + 5-O-phosphonato-alpha-D-ribofuranosyl diphosphate(5-) + quinolinate(2-) -> CO2 + nicotinate D-ribonucleotide(2-) + diphosphate(3-) in the cytosol. nicotinate-nucleotide diphosphorylase (carboxylating) (EC 2.4.2.19), encoded by LKEBDBAN_03955. Rhea 12733.
- 5,6-dimethylbenzimidazole + nicotinate D-ribonucleotide(2-) -> alpha-ribazole 5'-phosphate(2-) + hydron + nicotinate in the cytosol. Nicotinate-nucleotide dimethylbenzimidazole phosphoribosyltransferase (EC 2.4.2.21), encoded by LKEBDBAN_01326. Rhea 11196.
- alpha-ribazole 5'-phosphate(2-) + H2O -> phosphate + alpha-ribazole in the cytosol. alpha-ribazole 5-phosphate phosphatase (EC 3.1.3.73), encoded by LKEBDBAN_04512. Rhea 24456.
- adenosylcobinamide guanosyl diphosphate(1-) + alpha-ribazole -> cobamamide + guanosine 5'-monophosphate(2-) + hydron in the cytosol. Adenosylcobalamin 5'-phosphate synthase (EC 2.7.8.26), encoded by LKEBDBAN_01327. Rhea 16049.
- ATP(4-) + cob(I)alamin(1-) + hydron <-> cobamamide + triphosphate(4-) in the cytosol. cob(I)alamin adenosyltransferase (EC 2.5.1.17), encoded by LKEBDBAN_00642.
- ATP(4-) + cobinamide + hydron <-> adenosylcobinamide + triphosphate(4-) in the cytosol. Cobinamide adenyltransferase (EC 2.5.1.17), encoded by LKEBDBAN_00642.
- adenosylcobinamide + ATP(4-) -> adenosylcobinamide phosphate(1-) + ADP(3-) + hydron in the cytosol. Adenosyl cobinamide kinase (EC 2.7.1.156), encoded by LKEBDBAN_01328. Rhea 15769.
- adenosylcobinamide phosphate(1-) + GTP(4-) + hydron -> adenosylcobinamide guanosyl diphosphate(1-) + diphosphate(3-) in the cytosol. Adenosyl cobinamide phosphate guanyltransferase (EC 2.7.7.62), encoded by LKEBDBAN_01328. Rhea 22712.
- 4-hydroxy-3-octaprenylbenzoate + hydron -> 2-octaprenylphenol + CO2 in the cytosol. Octaprenyl-hydroxybenzoate decarboxylase (EC 4.1.1.98), encoded by LKEBDBAN_01681 and LKEBDBAN_02134. Rhea 27778.
- 2-octaprenylphenol + 2 ATP(4-) + 3 H2O + NAD(1-) -> 3-(all-trans-octaprenyl)benzene-1,2-diol + 2 ADP(3-) + 3 hydron + NADH(2-) + 2 phosphate in the cytosol. 2-Octaprenylphenol hydroxylase (anaerobic), no gene assigned.
- 3-(all-trans-octaprenyl)benzene-1,2-diol + (S)-S-adenosyl-L-methionine -> 2-methoxy-6-(all-trans-octaprenyl)phenol + S-adenosyl-L-homocysteine zwitterion + hydron in the cytosol. 2-octaprenyl-6-hydroxyphenol methylase (EC 2.1.1.222), encoded by LKEBDBAN_01607.
- 2-methoxy-6-(all-trans-octaprenyl)phenol + hydron + NADPH(4-) + dioxygen -> 6-methoxy-2-octaprenylhydroquinone + H2O + NADP(3-) in the cytosol. 2-octaprenyl-6-methoxyphenol hydroxylase (NADPH), encoded by LKEBDBAN_02306. Rhea 29407.
- 6-methoxy-2-octaprenylhydroquinone + (S)-S-adenosyl-L-methionine -> 5-methoxy-2-methyl-3-octaprenylhydroquinone + S-adenosyl-L-homocysteine zwitterion + hydron in the cytosol. 2-Octaprenyl-6-methoxy-benzoquinol methylase (EC 2.1.1.201), encoded by LKEBDBAN_03272.
- 5-methoxy-2-methyl-3-octaprenylhydroquinone + 2 ATP(4-) + 3 H2O + NAD(1-) -> 3-demethylubiquinol-8 + 2 ADP(3-) + 3 hydron + NADH(2-) + 2 phosphate in the cytosol. 2-Octaprenyl-3-methyl-6-methoxy-1,4-benzoquinol hydroxylase (anaerobic), no gene assigned.
- 3-demethylubiquinol-8 + (S)-S-adenosyl-L-methionine -> S-adenosyl-L-homocysteine zwitterion + hydron + ubiquinol-8 in the cytosol. 3-Dimethylubiquinonol 3-methyltransferase (EC 2.1.1.64), encoded by LKEBDBAN_01607.
- (2E)-4-hydroxy-3-methylbut-2-enyl diphosphate(3-) + hydron + NADH(2-) -> prenyl diphosphate(3-) + H2O + NAD(1-) in the cytosol. 1-hydroxy-2-methyl-2-(E)-butenyl 4-diphosphate reductase (dmpp) (EC 1.17.1.2), encoded by LKEBDBAN_03878.
- prenyl diphosphate(3-) + isopentenyl diphosphate(3-) -> geranyl diphosphate(3-) + diphosphate(3-) in the cytosol. dimethylallyltranstransferase (EC 2.5.1.1), encoded by LKEBDBAN_04257. Rhea 22408.
- geranyl diphosphate(3-) + isopentenyl diphosphate(3-) -> 2-trans,6-trans-farnesyl diphosphate(3-) + diphosphate(3-) in the cytosol. geranyltranstransferase (EC 2.5.1.10), encoded by LKEBDBAN_04257. Rhea 19361.
- 2-trans,6-trans-farnesyl diphosphate(3-) + 8 isopentenyl diphosphate(3-) -> 8 diphosphate(3-) + ditrans,polycis-undecaprenyl diphosphate(3-) in the cytosol. Undecaprenyl diphosphate synthase (EC 2.5.1, 2.5.1.31, 2.5.1.), encoded by LKEBDBAN_04019. Rhea 27551.
- 2-trans,6-trans-farnesyl diphosphate(3-) + 5 isopentenyl diphosphate(3-) -> all-trans-octaprenyl diphosphate(3-) + 5 diphosphate(3-) in the cytosol. Octaprenyl pyrophosphate synthase (EC 2.5.1.90), encoded by LKEBDBAN_02607. Rhea 27798.
- 4-hydroxybenzoate + all-trans-octaprenyl diphosphate(3-) -> 4-hydroxy-3-octaprenylbenzoate + diphosphate(3-) in the cytosol. Hydroxybenzoate octaprenyltransferase (EC 2.5.1.39), encoded by LKEBDBAN_03504. Rhea 27782.
- isopentenyl diphosphate(3-) <-> prenyl diphosphate(3-) in the cytosol. isopentenyl-diphosphate D-isomerase (EC 5.3.3.2), encoded by LKEBDBAN_02288. Rhea 23284.
- H2O + NAD(1-) -> ADP-D-ribose(2-) + hydron + nicotinamide in the cytosol. NAD nucleosidase (EC 3.2.2.5, 3.2.2.6, 3.5.1.-), no gene assigned. Rhea 16301.
- (2E)-4-hydroxy-3-methylbut-2-enyl diphosphate(3-) + hydron + NADH(2-) -> H2O + isopentenyl diphosphate(3-) + NAD(1-) in the cytosol. 1-hydroxy-2-methyl-2-(E)-butenyl 4-diphosphate reductase (ipdp) (EC 1.17.1.2), encoded by LKEBDBAN_03878.
- 1-deoxy-D-xylulose 5-phosphate(2-) + NAD(1-) + 4-(phosphonatooxy)-L-threonine(2-) -> CO2 + 2 H2O + hydron + NADH(2-) + pyridoxine 5'-phosphate(2-) + phosphate in the cytosol. Pyridoxine 5'-phosphate synthase, encoded by LKEBDBAN_01918 and LKEBDBAN_03902.
- 2,5-diamino-6-(1-D-ribosylamino)pyrimidin-4(3H)-one 5'-phosphate(2-) + H2O + hydron -> 5-amino-6-(5-phospho-D-ribosylamino)uracil(2-) + ammonium in the cytosol. diaminohydroxyphosphoribosylaminopryrimidine deaminase (25drapp) (EC 3.5.4.26), encoded by LKEBDBAN_04250.
- L-aspartate(1-) + hydron -> beta-alanine + CO2 in the cytosol. aspartate 1-decarboxylase (EC 4.1.1.11, 4.1.1.15), encoded by LKEBDBAN_03978. Rhea 19497.
- beta-alanine + ATP(4-) + (R)-pantoate -> adenosine 5'-monophosphate(2-) + hydron + (R)-pantothenate + diphosphate(3-) in the cytosol. pantothenate synthase (EC 6.3.2.1), encoded by LKEBDBAN_03980. Rhea 10912.
- biotinate sulfoxide(1-) + hydron + NADPH(4-) -> biotinate + H2O + NADP(3-) in the cytosol. Biotin sulfoxide reductase (EC 1.-.-.-), encoded by LKEBDBAN_02959. Rhea 30535.
- H2O + NADP(3-) -> NAD(1-) + phosphate in the cytosol. NADP phosphatase (EC 3.1.3.-, 3.1.3.1, 3.1.3.2), no gene assigned. Rhea 28050.
- D-erythrose 4-phosphate(2-) + H2O + NAD(1-) <-> 4-O-phosphonato-D-erythronate(3-) + 2 hydron + NADH(2-) in the cytosol. Erythrose 4-phosphate dehydrogenase (EC 1.2.1.72), encoded by LKEBDBAN_02325 or LKEBDBAN_01105 or LKEBDBAN_00762. Rhea 12056.
- 4-O-phosphonato-D-erythronate(3-) + NAD(1-) <-> hydron + NADH(2-) + (R)-3-hydroxy-2-oxo-4-(phosphonatoooxy)butanoate in the cytosol. Erythronate 4-phosphate (4per) dehydrogenase (EC 1.1.1.290), encoded by LKEBDBAN_01690. Rhea 18829.
- biotinate sulfoxide(1-) + hydron + NADH(2-) -> biotinate + H2O + NAD(1-) in the cytosol. Biotin sulfoxide reductase, encoded by LKEBDBAN_02959. Rhea 30531.
- NAD(1-) + pyridoxine 5'-phosphate(2-) -> hydron + NADH(2-) + pyridoxal 5'-phosphate(2-) in the cytosol. pyridoxine 5'-phosphate oxidase (anaerboic, no gene assigned.
- hydron + NADPH(4-) + riboflavin -> NADP(3-) + 1,5-dihydroriboflavin in the cytosol. flavin reductase (EC 1.5.1.30, 1.5.1.41), encoded by LKEBDBAN_03281 or (LKEBDBAN_02160 and LKEBDBAN_02159). Rhea 19377.
- dihydrofolate(2-) + hydron + NADPH(4-) <-> NADP(3-) + (6S)-5,6,7,8-tetrahydrofolate(2-) in the cytosol. dihydrofolate reductase (EC 1.5.1.3), encoded by LKEBDBAN_00936 or LKEBDBAN_03898. Rhea 15009.
- 2-dehydropantoate + hydron + NADPH(4-) -> NADP(3-) + (R)-pantoate in the cytosol. 2-dehydropantoate 2-reductase (EC 1.1.1.169), encoded by LKEBDBAN_04261 or LKEBDBAN_03210 or LKEBDBAN_04262. Rhea 16233.
- hydron + NADH(2-) + riboflavin -> NAD(1-) + 1,5-dihydroriboflavin in the cytosol. flavin reductase (NAD) (EC 1.5.1.36, 1.5.1.41), encoded by LKEBDBAN_03281. Rhea 31455.
- 3 hydron + 2 NADPH(4-) + 7-cyano-7-deazaguanine -> 2 NADP(3-) + 7-ammoniomethyl-7-deazaguanine in the cytosol. 7-cyano-7-deazaguanine reductase (EC 1.7.1.13), encoded by LKEBDBAN_03630. Rhea 13409.
- 5,6,7,8-tetrahydropterin-6-carboxylate + hydron -> 7-carboxylato-7-deazaguanine + ammonium in the cytosol. 7-deaza-7-carboxyguanine synthase (EC 4.3.99.3), no gene assigned. Rhea 27974.
- ATP(4-) + 7-carboxylato-7-deazaguanine + ammonium -> ADP(3-) + H2O + hydron + phosphate + 7-cyano-7-deazaguanine in the cytosol. 7-cyano-7-carbaguanine synthase (EC 6.3.4.20), encoded by LKEBDBAN_04284. Rhea 27982.
- 7,8-dihydromonapterin + hydron + NADPH(4-) -> NADP(3-) + tetrahydromonapterin in the cytosol. Dihydromonapterin reductase, encoded by LKEBDBAN_00936.
- 2-oxoglutarate(2-) + hydron + isochorismate(2-) -> (1R,2S,5S,6S)-2-(3-carboxylatopropanoyl)-5-[(1-carboxylatovinyl)oxy]-6-hydroxycyclohex-3-ene-1-carboxylate + CO2 in the cytosol. 2-succinyl-5-enolpyruvyl-6-hydroxy-3-cyclohexene-1-carboxylate synthase (EC 2.2.1.9), encoded by LKEBDBAN_01638. Rhea 25593.
- (1R,2S,5S,6S)-2-(3-carboxylatopropanoyl)-5-[(1-carboxylatovinyl)oxy]-6-hydroxycyclohex-3-ene-1-carboxylate -> (1R,6R)-2-(3-carboxylatopropanoyl)-6-hydroxycyclohexa-2,4-diene-1-carboxylate + pyruvate in the cytosol. 2-succinyl-6-hydroxy-2,4-cyclohexadiene 1-carboxylate synthase (EC 4.2.99.20), encoded by LKEBDBAN_01637. Rhea 25597.
- (1R,6R)-2-(3-carboxylatopropanoyl)-6-hydroxycyclohexa-2,4-diene-1-carboxylate -> H2O + 2-succinatobenzoate in the cytosol. O-succinylbenzoate-CoA synthase (EC 4.2.1.113), encoded by LKEBDBAN_01635. Rhea 10196.
- 5-methoxy-2-methyl-3-octaprenylhydroquinone + hydron + NADPH(4-) + dioxygen -> 3-demethylubiquinol-8 + H2O + NADP(3-) in the cytosol. 2-Octaprenyl-3-methyl-6-methoxy-1,4-benzoquinol hydroxylase (NADPHl), encoded by LKEBDBAN_04536.
- 2-octaprenylphenol + hydron + NADPH(4-) + dioxygen -> 3-(all-trans-octaprenyl)benzene-1,2-diol + H2O + NADP(3-) in the cytosol. 2-Octaprenylphenol hydroxylase (NADPH), encoded by LKEBDBAN_02305. Rhea 27790.
- L-alanine + pyridoxal 5'-phosphate(2-) -> pyridoxamine 5'-phosphate(1-) + pyruvate in the cytosol. alanine transaminase, encoded by LKEBDBAN_00213 or LKEBDBAN_01905. Rhea 30023.
- H2O + dioxygen + pyridoxamine 5'-phosphate(1-) -> hydrogen peroxide + ammonium + pyridoxal 5'-phosphate(2-) in the cytosol. pyridoxamine 5'-phosphate oxidase (EC 1.4.3.5), encoded by LKEBDBAN_00970. Rhea 15817.
- D-alanine + pyridoxal 5'-phosphate(2-) -> pyridoxamine 5'-phosphate(1-) + pyruvate in the cytosol. D-alanine transaminase, encoded by LKEBDBAN_01905 or LKEBDBAN_00213. Rhea 28562.
- H2O + pyridoxamine 5'-phosphate(1-) -> phosphate + pyridoxaminium(1+) in the cytosol. hypothetical enyme (EC 3.1.3.74), no gene assigned. Rhea 25135.
- H2O + pyridoxal 5'-phosphate(2-) -> phosphate + pyridoxal in the cytosol. Pyridoxal 5-phosphate phosphatase (EC 3.1.3.74), encoded by LKEBDBAN_04286 or LKEBDBAN_03265 or LKEBDBAN_00061 or LKEBDBAN_04545. Rhea 20533.
- L-glutamate(1-) + (R)-3-hydroxy-2-oxo-4-(phosphonatoooxy)butanoate <-> 2-oxoglutarate(2-) + 4-(phosphonatooxy)-L-threonine(2-) in the cytosol. O-Phospho-4-hydroxy-L-threonine:2-oxoglutarate aminotransferase (EC 2.6.1.52), encoded by LKEBDBAN_00264. Rhea 16573.
- ATP(4-) + (R)-pantothenate -> (R)-4'-phosphonatopantothenate(3-) + ADP(3-) + hydron in the cytosol. pantothenate kinase (EC 2.7.1.33), encoded by LKEBDBAN_03430. Rhea 16373.
- H2O + pyridoxine 5'-phosphate(2-) -> phosphate + pyridoxine in the cytosol. Pyridoxine 5-phosphate phosphatase (EC 3.1.3.74), encoded by LKEBDBAN_00061. Rhea 25112.
- ATP(4-) + pyridoxine -> ADP(3-) + hydron + pyridoxine 5'-phosphate(2-) in the cytosol. pyridoxine kinase (EC 2.7.1.35), encoded by LKEBDBAN_01774. Rhea 25108.
- dioxygen + pyridoxine 5'-phosphate(2-) -> hydrogen peroxide + pyridoxal 5'-phosphate(2-) in the cytosol. pyridoxine 5'-phosphate oxidase (EC 1.4.3.5), encoded by LKEBDBAN_00970. Rhea 15149.
- H2O + nicotinamide -> nicotinate + ammonium in the cytosol. nicotinamidase (EC 3.5.1.19), encoded by LKEBDBAN_01102. Rhea 14545.
- ATP(4-) + H2O + nicotinate + 5-O-phosphonato-alpha-D-ribofuranosyl diphosphate(5-) -> ADP(3-) + nicotinate D-ribonucleotide(2-) + phosphate + diphosphate(3-) in the cytosol. nicotinic acid mononucleotide pyrophosphorylase (EC 6.3.4.21), encoded by LKEBDBAN_00289. Rhea 36163.
- ATP(4-) + L-cysteine zwitterion + 1-deoxy-D-xylulose 5-phosphate(2-) + L-tyrosine -> p-hydroxybenzyl alcohol + 4-methyl-5-(2-phosphonatooxyethyl)thiazole(2-) + L-alanine + adenosine 5'-monophosphate(2-) + CO2 + H2O + hydron + diphosphate(3-) in the cytosol. thiazole phosphate synthesis, encoded by LKEBDBAN_02524.
- ATP(4-) + 3'-dephospho-CoA(2-) -> 2'-(5-triphosphoribosyl)-3'-dephospho-CoA(6-) + adenine in the cytosol. triphosphoribosyl-dephospho-CoA synthase (EC 2.4.2.52), encoded by LKEBDBAN_04488. Rhea 15117.
- ATP(4-) + thiamine(1+) monophosphate(2-) -> ADP(3-) + thiamine(1+) diphosphate(3-) in the cytosol. thiamine-phosphate kinase (EC 2.7.4.16), encoded by LKEBDBAN_04253. Rhea 15913.
- H2O + thiamine(1+) diphosphate(3-) -> hydron + phosphate + thiamine(1+) monophosphate(2-) in the cytosol. thiamin pyrophosphatase (EC 3.6.1, 3.6.1.-, 3.6.1.15), encoded by LKEBDBAN_00488. Rhea 27998.
- 2 6,7-dimethyl-8-(1-D-ribityl)lumazine -> 5-amino-6-(D-ribitylamino)uracil + riboflavin in the cytosol. riboflavin synthase (EC 2.5.1.9), encoded by LKEBDBAN_00995. Rhea 20772.
- 4-amino-5-hydroxymethyl-2-methylpyrimidine + ATP(4-) -> 4-amino-2-methyl-5-phosphonatooxymethylpyrimidine(2-) + ADP(3-) + hydron in the cytosol. hydroxymethylpyrimidine kinase (ATP) (EC 2.7.1.49), encoded by LKEBDBAN_01482 or LKEBDBAN_01774. Rhea 23096.
- 4-amino-2-methyl-5-phosphonatooxymethylpyrimidine(2-) + ATP(4-) -> 4-amino-2-methyl-5-diphosphonatooxymethylpyrimidine(3-) + ADP(3-) in the cytosol. phosphomethylpyrimidine kinase (EC 2.7.4.7), encoded by LKEBDBAN_01482. Rhea 19893.
- 4-amino-2-methyl-5-diphosphonatooxymethylpyrimidine(3-) + H2O -> 4-amino-2-methyl-5-phosphonatooxymethylpyrimidine(2-) + hydron + phosphate in the cytosol. 2-Methyl-4-amino-5-hydroxymethylpyrimidine diphosphatase, encoded by LKEBDBAN_04286 or LKEBDBAN_00488. Rhea 27914.
- chorismate(2-) <-> isochorismate(2-) in the cytosol. isochorismate synthase (EC 5.4.4.2), encoded by LKEBDBAN_01639. Rhea 18985.
- H2O + isochorismate(2-) -> 2,3-dihydroxy-2,3-dihydrobenzoate + pyruvate in the cytosol. isochorismatase (EC 3.3.2.1), encoded by LKEBDBAN_04469.
- (S)-4-amino-5-oxopentanoic acid <-> 5-aminolevulinic acid in the cytosol. glutamate-1-semialdehyde aminotransferase (EC 5.4.3.8), encoded by LKEBDBAN_04001. Rhea 14265.
- 2 5-aminolevulinic acid -> 2 H2O + hydron + porphobilinogen(1-) in the cytosol. porphobilinogen synthase (EC 4.2.1.24), encoded by LKEBDBAN_04210. Rhea 24064.
- H2O + 4 porphobilinogen(1-) -> preuroporphyrinogen(8-) + 4 ammonium in the cytosol. hydroxymethylbilane synthase (EC 2.5.1.61, 4.3.1.8), encoded by LKEBDBAN_03241. Rhea 13185.
- preuroporphyrinogen(8-) -> H2O + uroporphyrinogen III(8-) in the cytosol. uroporphyrinogen-III synthase (EC 4.2.1.75), encoded by LKEBDBAN_03240. Rhea 18965.
- 2 (S)-S-adenosyl-L-methionine + uroporphyrinogen III(8-) -> 2 S-adenosyl-L-homocysteine zwitterion + precorrin-2(7-) + hydron in the cytosol. uroporphyrinogen methyltransferase (EC 2.1.1.107), encoded by LKEBDBAN_02769.
- chorismate(2-) + L-glutamine -> 4-amino-4-deoxychorismate(1-) + L-glutamate(1-) in the cytosol. 4-amino-4-deoxychorismate synthase (EC 2.6.1.85), encoded by LKEBDBAN_01139 and LKEBDBAN_02761. Rhea 11672.
- 4-amino-4-deoxychorismate(1-) -> 4-aminobenzoate + hydron + pyruvate in the cytosol. 4-aminobenzoate synthase (EC 4.1.3.38), encoded by LKEBDBAN_00450 or LKEBDBAN_03503. Rhea 16201.
- 4-aminobenzoate + (2-amino-4-hydroxy-7,8-dihydropteridin-6-yl)methyl diphosphate(3-) -> 7,8-dihydropteroate + diphosphate(3-) in the cytosol. dihydropteroate synthase (EC 2.5.1.15), encoded by LKEBDBAN_02597.
- ATP(4-) + 7,8-dihydropteroate + L-glutamate(1-) -> ADP(3-) + dihydrofolate(2-) + hydron + phosphate in the cytosol. dihydrofolate synthase (EC 6.3.2.12, 6.3.2.17), encoded by LKEBDBAN_01685. Rhea 23584.
- N-(4-aminobenzoyl)-L-glutamate + H2O <-> 4-aminobenzoate + L-glutamate(1-) in the cytosol. p-aminobenzoyl-glutamate hydrolase, encoded by LKEBDBAN_00716 and LKEBDBAN_00717. Rhea 35495.
- ATP(4-) + L-cysteine zwitterion + L-glutamate(1-) -> ADP(3-) + L-gamma-glutamyl-L-cysteinate(1-) + hydron + phosphate in the cytosol. gamma-glutamylcysteine synthetase (EC 6.3.2.2), encoded by LKEBDBAN_02080. Rhea 13285.
- ATP(4-) + L-gamma-glutamyl-L-cysteinate(1-) + glycine -> ADP(3-) + glutathionate(1-) + hydron + phosphate in the cytosol. glutathione synthetase (EC 6.3.2.3), encoded by LKEBDBAN_02349. Rhea 13557.
- H2O + NMN(-) -> ammonium + nicotinate D-ribonucleotide(2-) in the cytosol. nicotinamide-nucleotide amidase (EC 3.5.1.42), encoded by LKEBDBAN_02090. Rhea 12400.
- ATP(4-) + deamido-NAD(2-) + ammonium -> adenosine 5'-monophosphate(2-) + hydron + NAD(1-) + diphosphate(3-) in the cytosol. NAD synthase (nh3) (EC 6.3.1.5, 6.3.5.1), encoded by LKEBDBAN_01074. Rhea 21188.
- ATP(4-) + 1-deoxy-D-xylulose -> ADP(3-) + 1-deoxy-D-xylulose 5-phosphate(2-) + hydron in the cytosol. 1-Deoxy-D-xylulose kinase (EC 2.7.1), encoded by LKEBDBAN_02972. Rhea 27990.
- 3-methyl-2-oxobutanoate + H2O + (6R)-5,10-methylenetetrahydrofolate(2-) -> 2-dehydropantoate + (6S)-5,6,7,8-tetrahydrofolate(2-) in the cytosol. 3-methyl-2-oxobutanoate hydroxymethyltransferase (EC 2.1.2.11), encoded by LKEBDBAN_03981. Rhea 11824.
- ATP(4-) + thiamine(1+) -> ADP(3-) + hydron + thiamine(1+) monophosphate(2-) in the cytosol. thiamine kinase (EC 2.7.1.89), encoded by LKEBDBAN_00460. Rhea 12012.
- chorismate(2-) -> 4-hydroxybenzoate + pyruvate in the cytosol. Chorismate pyruvate lyase (EC 4.1.3.40), encoded by LKEBDBAN_03503 or LKEBDBAN_00450. Rhea 16505.
- L-aspartate(1-) + ubiquinone-8 -> hydron + iminoaspartate + ubiquinol-8 in the cytosol. L-aspartate oxidase, encoded by LKEBDBAN_01928. Rhea 28683.
- glycerone phosphate(2-) + iminoaspartate -> 2 H2O + phosphate + quinolinate(2-) in the cytosol. quinolinate synthase (EC 2.5.1.72), encoded by LKEBDBAN_00045. Rhea 25888.
- L-aspartate(1-) + fumarate(2-) -> hydron + iminoaspartate + succinate(2-) in the cytosol. L-aspartate oxidase (EC 1.5.99), encoded by LKEBDBAN_01928. Rhea 30043.
- L-aspartate(1-) + menaquinone-8 -> hydron + iminoaspartate + menaquinol-8 in the cytosol. L-aspartate oxidase, encoded by LKEBDBAN_01928. Rhea 29191.
- L-aspartate(1-) + dioxygen -> hydrogen peroxide + hydron + iminoaspartate in the cytosol. L-aspartate oxidase (EC 1.4.3.16), encoded by LKEBDBAN_01928. Rhea 25876.
- N-(2,3-dihydroxybenzoyl)-L-serinate + H2O -> 2,3-dihydroxybenzoate + L-serine in the cytosol. 2,3-dihydroxybenzoylserine hydrolase, no gene assigned.
- H2O + NMN(-) -> hydron + nicotinamide + D-ribofuranose 5-phosphate(2-) in the cytosol. NMN nucleosidase (EC 3.2.2.14), no gene assigned. Rhea 23140.
- (8S)-8-amino-7-oxononanoic acid zwitterion + (S)-S-adenosyl-L-methionine <-> S-adenosyl-4-methylthio-2-oxobutanoate + (7R,8S)-7,8-diammoniononanoate in the cytosol. adenosylmethionine-8-amino-7-oxononanoate transaminase (EC 2.6.1.62), encoded by LKEBDBAN_00069.
- ATP(4-) + CO2 + (7R,8S)-7,8-diammoniononanoate -> ADP(3-) + (4R,5S)-dethiobiotin(1-) + 3 hydron + phosphate in the cytosol. dethiobiotin synthase (EC 6.3.3.3), encoded by LKEBDBAN_00073. Rhea 15805.
- glutathionate(1-) + H2O -> L-cysteinylglycine zwitterion + L-glutamate(1-) in the periplasm. glutathione hydralase (periplasmic) (EC 3.4.19, 3.4.19.13), encoded by LKEBDBAN_02849. Rhea 28807.
- (S)-S-adenosyl-L-methionine + malonyl-CoA(5-) -> S-adenosyl-L-homocysteine zwitterion + malonyl-CoA methyl ester(4-) in the cytosol. Malonyl-CoA methyltransferase, encoded by LKEBDBAN_00072.
- (S)-S-adenosyl-L-methionine + NADPH(4-) + L-tyrosine -> p-cresol + 5'-deoxyadenosine + dehydroglycinate + hydron + L-methionine + NADP(3-) in the cytosol. tyrosine lyase (EC 4.1.99.19), encoded by LKEBDBAN_03447.
- (S)-S-adenosyl-L-methionine + prephenate(2-) -> S-adenosyl-S-carboxymethyl-L-homocysteine dizwitterion + H2O + keto-phenylpyruvate in the cytosol. carboxy-S-adenosyl-L-methionine synthase, encoded by LKEBDBAN_01200.
- 4-hydroxy-L-threonine + ATP(4-) -> ADP(3-) + hydron + 4-(phosphonatooxy)-L-threonine(2-) in the cytosol. 4-Hydroxy-L-threonine kinase (EC 2.7.1), encoded by LKEBDBAN_03852. Rhea 28787.
- GTP(4-) + 3 H2O -> 2,5-diamino-6-(1-D-ribosylamino)pyrimidin-4(3H)-one 5'-phosphate(2-) + formate + 2 hydron + diphosphate(3-) in the cytosol. GTP cyclohydrolase II (25drapp) (EC 3.5.4.25), encoded by LKEBDBAN_00654.
- ATP(4-) + GTP(4-) -> adenosine 5'-monophosphate(2-) + guanosine 3'-diphosphate 5'-triphosphate(7-) + hydron in the cytosol. GTP diphosphokinase (EC 2.7.6.5), encoded by LKEBDBAN_02172. Rhea 22088.
- guanosine 3'-diphosphate 5'-triphosphate(7-) + H2O -> GTP(4-) + diphosphate(3-) in the cytosol. guanosine 3'-diphosphate 5'-triphosphate 3'-diphosphatase (EC 3.1.7.2), encoded by LKEBDBAN_03083. Rhea 33055.
- GTP(4-) + H2O -> 7,8-dihydroneopterin 3'-triphosphate(4-) + formate + hydron in the cytosol. GTP cyclohydrolase I (EC 3.5.4.16), encoded by LKEBDBAN_01535. Rhea 17473.
- 7,8-dihydroneopterin 3'-triphosphate(4-) + H2O -> 7,8-dihydroneopterin 3'-phosphate(2-) + hydron + diphosphate(3-) in the cytosol. Dihydroneopterin triphosphate pyrophosphatase (EC 3.6.1.67), encoded by LKEBDBAN_01195 or LKEBDBAN_03947. Rhea 25302.
- 7,8-dihydroneopterin 3'-triphosphate(4-) <-> 7,8-dihydromonapterin 3-triphosphate(4-) in the cytosol. dihydroneopterin triphosphate 2'-epimerase (EC 5.1.99.), encoded by LKEBDBAN_01673. Rhea 28346.
- 7,8-dihydroneopterin 3'-triphosphate(4-) + H2O -> acetaldehyde + 5,6,7,8-tetrahydropterin-6-carboxylate + hydron + triphosphate(4-) in the cytosol. 6-carboxy-5,6,7,8-tetrahydropterin synthase (EC 4.1.2.50), encoded by LKEBDBAN_02161. Rhea 27966.
- H2O + guanosine 3',5'-bis(diphosphate)(6-) -> GDP(3-) + diphosphate(3-) in the cytosol. guanosine-3',5'-bis(diphosphate) 3'-diphosphatase (EC 3.1.7.2), encoded by LKEBDBAN_03083. Rhea 14253.
- ATP(4-) + GDP(3-) -> adenosine 5'-monophosphate(2-) + hydron + guanosine 3',5'-bis(diphosphate)(6-) in the cytosol. GDP diphosphokinase (EC 2.7.6.5), encoded by LKEBDBAN_02172 or LKEBDBAN_03083. Rhea 28098.